Vitamins and Cofactor Biosynthesis in an organism or community that the file does not name
Subsystem of 1252_or_mb1_mdr_rdr_dp_mb2_lib_bz_fix (JorgeAEP/JorgeEspejel_MasterThesis), a genome-scale metabolic model of an organism or community that the file does not name. It holds 3 reactions and 1 gene.
The model file names no subsystems; reactions are grouped by the subsystem or pathway that their identifiers have in BiGG, VMH, KEGG or MetaCyc, so a group may be only a fragment of its pathway.

reaction | equation | compartment | EC | gene rule | PMID
Hydroxymethylpyrimidine kinase (CTP) | 4-Amino-5-hydroxymethyl-2-methylpyrimidine + CTP => 4-Amino-2-methyl-5-phosphomethylpyrimidine + CDP + H+ | cytosol | - | JKJOLH_01715 | -
Hydroxymethylpyrimidine kinase (UTP) | 4-Amino-5-hydroxymethyl-2-methylpyrimidine + UTP => 4-Amino-2-methyl-5-phosphomethylpyrimidine + H+ + UDP | cytosol | - | JKJOLH_01715 | -
Hydroxymethylpyrimidine kinase (GTP) | 4-Amino-5-hydroxymethyl-2-methylpyrimidine + GTP => 4-Amino-2-methyl-5-phosphomethylpyrimidine + GDP + H+ | cytosol | - | JKJOLH_01715 | -